A KEGG organism pathway
Organism: Clostridium sp. SY8519 (Prokaryotes > Bacteria > Clostridia > Clostridium)
Projected from a reference pathway through KEGG orthologs, so not all of it need apply to this organism.
Only part of this genome's gene assignments is listed here.

Genes:
* Lig (CXIVA_24290): NAD-dependent DNA ligase [K01972; EC 6.5.1.2]
* CXIVA_03510: hypothetical protein [K03657; EC 5.6.2.4]
* CXIVA_16900: hypothetical protein [K03657; EC 5.6.2.4]
* UvrD (CXIVA_22170): superfamily I DNA and RNA helicase [K03657; EC 5.6.2.4]
* UvrB (CXIVA_02260): excinuclease ABC subunit B [K03702]
* CXIVA_11700: hypothetical protein [K03723; EC 5.6.2.4]
* CXIVA_24600: hypothetical protein [K10844; EC 5.6.2.3]

This pathway is Nucleotide excision repair - Clostridium sp. SY8519.
KEGG pathway cls03420
Class: Genetic Information Processing > Replication and repair

Nucleotide excision repair (NER) is a mechanism to recognize and repair bulky DNA damage caused by compounds, environmental carcinogens, and exposure to UV-light. In humans hereditary defects in the NER pathway are linked to at least three diseases: xeroderma pigmentosum (XP), Cockayne syndrome (CS), and trichothiodystrophy (TTD). The repair of damaged DNA involves at least 30 polypeptides within two different sub-pathways of NER known as transcription-coupled repair (TCR-NER) and global genome repair (GGR-NER). TCR refers to the expedited repair of lesions located in the actively transcribed strand of genes by RNA polymerase II (RNAP II). In GGR-NER the first step of damage recognition involves XPC-hHR23B complex together with XPE complex (in prokaryotes, uvrAB complex). The following steps of GGR-NER and TCR-NER are similar.
